O-Antigen nucleotide sugar biosynthesis - Enterococcus faecalis OG1RF
KEGG pathway efi00541
Organism: Enterococcus faecalis OG1RF (Prokaryotes > Bacteria > Bacilli > Enterococcus)
Genes are placed on KEGG's reference pathway by orthology. The organism may not use every step.
Class: Metabolism > Glycan biosynthesis and metabolism

The O-antigen is a repetitive glycan polymer with a repeat unit of two to six sugar residues, and comprises the outermost and immunogenic domain of the lipopolysaccharide (map00540). Most of the sugar residues are derived from nucleotide sugars and the genes for their biosynthesis seem to be well conserved among Gram-negative bacterial species. They include UDP-sugars synthesized from Glc-1P via UDP-Glc or from GlcNAc-1P via UDP-GlcNAc, GDP-sugars synthesized from Fru-6P via GDP-Man, and dTDP-sugars and CDP-sugars synthesized from Glc-1P via dTDP-Glc and CDP-Glc, respectively. CMP-sugars are also synthesized from UDP-GlcNAc. The O-antigen nucleotide sugar biosynthesis genes often form gene clusters with glycosyltransferase genes and other processing genes such as for translocation and polymerization.

dTDP-L-Rha biosynthesis, Glc-1P => dTDP-L-Rha (module M00793, complete in this genome)
1) D-Glucose 1-phosphate => dTDP-glucose. dTTP + D-Glucose 1-phosphate <=> Diphosphate + dTDP-glucose (R02328, EC 2.7.7.24). Catalysed by glucose-1-phosphate thymidylyltransferase: rmlA (OG1RF_11734).
2) dTDP-glucose => dTDP-4-oxo-6-deoxy-D-glucose. dTDP-glucose <=> dTDP-4-oxo-6-deoxy-D-glucose + H2O (R06513, EC 4.2.1.46). Catalysed by dTDP-glucose 4,6-dehydratase: rmlB (OG1RF_11732).
3) dTDP-4-oxo-6-deoxy-D-glucose <=> dTDP-4-dehydro-beta-L-rhamnose (R06514, EC 5.1.3.13). Catalysed by dTDP-4-dehydrorhamnose 3,5-epimerase: rfbC (OG1RF_11733).
4) dTDP-4-dehydro-beta-L-rhamnose => dTDP-L-rhamnose. dTDP-L-rhamnose + NADP+ <=> dTDP-4-dehydro-beta-L-rhamnose + NADPH + H+ (R02777, EC 1.1.1.133). Catalysed by dTDP-4-dehydrorhamnose reductase: rfbD (OG1RF_11731).

Further reactions
- UDP-N-acetyl-alpha-D-glucosamine <=> UDP-N-acetyl-D-mannosamine (R00420, EC 5.1.3.14). Catalysed by UDP-N-acetylglucosamine 2-epimerase (non-hydrolysing): mnaA (OG1RF_12217).
- D-Glucose 1-phosphate <=> UDP-glucose. UTP + D-Glucose 1-phosphate <=> Diphosphate + UDP-glucose (R00289, EC 2.7.7.9). Catalysed by UTP--glucose-1-phosphate uridylyltransferase: cap4C (OG1RF_11457).
- N-Acetyl-alpha-D-glucosamine 1-phosphate => UDP-N-acetyl-alpha-D-glucosamine. UTP + N-Acetyl-alpha-D-glucosamine 1-phosphate <=> Diphosphate + UDP-N-acetyl-alpha-D-glucosamine (R00416, EC 2.7.7.23). Catalysed by bifunctional UDP-N-acetylglucosamine pyrophosphorylase / glucosamine-1-phosphate N-acetyltransferase: glmU (OG1RF_10055).

Compounds on the reference map, across all species
UDP-glucose; UDP-N-acetyl-alpha-D-glucosamine; UDP-alpha-D-galactose; D-Fructose 6-phosphate; GDP-mannose; D-Glucose 1-phosphate; CMP-N-acetylneuraminate; UDP-glucuronate; UDP-N-acetyl-D-galactosamine; N-Acetylneuraminate; D-Mannose 6-phosphate; GDP-L-fucose; CDP-glucose; UDP-D-galacturonate; D-Mannose 1-phosphate; N-Acetyl-D-mannosamine; dTDP-4-dehydro-beta-L-rhamnose; dTDP-glucose; UDP-N-acetyl-D-mannosamine; CDP-4-dehydro-6-deoxy-D-glucose; GDP-4-dehydro-6-deoxy-D-mannose; CDP-abequose; UDP-L-iduronate; GDP-6-deoxy-D-talose; GDP-6-deoxy-D-mannose; dTDP-6-deoxy-beta-L-talose; dTDP-L-rhamnose; CDP-3,6-dideoxy-D-glucose; CDP-3,6-dideoxy-D-mannose; UDP-alpha-D-galactofuranose; dTDP-4-amino-4,6-dideoxy-D-glucose; CDP-4-dehydro-3,6-dideoxy-D-glucose; dTDP-4-amino-4,6-dideoxy-D-galactose; N-Acetyl-alpha-D-glucosamine 1-phosphate; UDP-N-acetyl-2-amino-2-deoxy-D-glucuronate; UDP-2-acetamido-4-dehydro-2,6-dideoxyglucose; UDP-2-acetamido-4-amino-2,4,6-trideoxy-alpha-D-glucose; dTDP-4-acetamido-4,6-dideoxy-D-glucose; UDP-N-acetyl-D-mannosaminouronate; dTDP-D-fucose; dTDP-4-oxo-6-deoxy-D-glucose; dTDP-3-oxo-6-deoxy-D-glucose; dTDP-3-amino-3,6-dideoxy-D-glucose; UDP-N-acetyl-D-galactosaminuronic acid; CDP-4-dehydro-3,6-dideoxy-D-glucose epimer; CDP-ascarylose; UDP-2,3-diacetamido-2,3-dideoxy-alpha-D-glucuronate; UDP-2,3-diacetamido-2,3-dideoxy-alpha-D-mannuronate; UDP-2-acetamido-2,6-dideoxy-beta-L-arabino-hexos-4-ulose; dTDP-3-amino-3,6-dideoxy-alpha-D-galactopyranose; dTDP-3-dehydro-6-deoxy-alpha-D-galactopyranose; UDP-4-amino-4,6-dideoxy-N-acetyl-beta-L-altrosamine; UDP-2,4-bis(acetamido)-2,4,6-trideoxy-beta-L-altropyranose; 2,4-Bis(acetamido)-2,4,6-trideoxy-beta-L-altropyranose; Pseudaminic acid; CMP-pseudaminic acid; dTDP-3-acetamido-3,6-dideoxy-alpha-D-galactopyranose; UDP-2-acetamido-3-amino-2,3-dideoxy-alpha-D-glucuronate; UDP-2-acetamido-2-deoxy-alpha-D-ribo-hex-3-uluronate; dTDP-4-acetamido-4,6-dideoxy-alpha-D-galactose; GDP-4-dehydro-3,6-dideoxy-alpha-D-mannose; GDP-beta-L-colitose; GDP-4-amino-4,6-dideoxy-alpha-D-mannose; GDP-4-acetamido-4,6-dideoxy-alpha-D-mannose; dTDP-alpha-D-fucofuranose; UDP-2-acetamido-2,6-dideoxy-beta-L-talose; UDP-2-acetamido-2,6-dideoxy-beta-L-lyxo-4-hexulose; UDP-N-acetyl-beta-L-fucosamine; UDP-2-acetamido-2-deoxy-alpha-D-galacturonamide; UDP-2,3-dideoxy-2-acetamido-3-acetamidino-alpha-D-mannuronic acid; UDP-2-acetamido-4-(D-alanylamino)-2,4,6-trideoxy-alpha-D-glucopyranose; UDP-2-acetamido-4-(D-alanylamino)-2,4,6-trideoxy-alpha-D-mannopyranose; 2-Acetamido-4-(D-alanylamino)-2,4,6-trideoxy-D-mannopyranose; 5-N-Acetyl-7-N-(D-alanyl)-legionaminic acid; CMP-5-N-acetyl-7-N-(D-alanyl)-legionaminic acid; UDP-2,4-diacetamido-2,4,6-trideoxy-beta-L-idose; UDP-2,4-diacetamido-2,4,6-trideoxy-beta-L-gulose; 2,4-Diacetamido-2,4,6-trideoxy-beta-L-gulose; 5,7-Diacetamido-3,5,7,9-tetradeoxy-L-glycero-D-galacto-non-2-ulosonic acid; CMP-5,7-diacetamido-3,5,7,9-tetradeoxy-L-glycero-D-galacto-non-2-ulosonic acid; dTDP-3-acetamido-3,6-dideoxy-alpha-D-glucose; UDP-2-acetamido-2,6-dideoxy-beta-L-mannose; UDP-2-acetamido-2,6-dideoxy-beta-L-glucose; UDP-2-acetamido-2,6-dideoxy-alpha-D-galactose; UDP-2-acetamido-2,6-dideoxy-alpha-D-glucose; UDP-2,6-dideoxy-2-acetamidino-beta-L-galactose; UDP-4-amino-4,6-dideoxy-N-acetyl-beta-L-idosamine; GDP-N-formyl-alpha-D-perosamine; UDP-2-acetamido-4-amino-2,4,6-trideoxy-D-galactose; UDP-2-acetamido-2-deoxy-L-altruronic acid

Modules complete in this genome
- dTDP-L-Rha biosynthesis, Glc-1P => dTDP-L-Rha (M00793)

Related pathways
- Amino sugar and nucleotide sugar metabolism
